# Cardiolipin Biosynthesis CL(i-13:0/i-12:0/i-17:0/a-17:0)[rac] (SMP0376773)

Organism: Homo sapiens
Category: Metabolite Pathway / Metabolic

## Description
Cardiolipin (CL) is an important component of the inner mitochondrial membrane where it constitutes about 20% of the total lipid composition. It is essential for the optimal function of numerous enzymes that are involved in mitochondrial energy metabolism (Wikipedia). Cardiolipin biosynthesis occurs mainly in the mitochondria, but there also exists an alternative synthesis route for CDP-diacylglycerol that takes place in the endoplasmic reticulum. This second route may supplement this pathway. All membrane-localized enzymes are coloured dark green in the image. First, dihydroxyacetone phosphate (or glycerone phosphate) from glycolysis is used by the cytosolic enzyme glycerol-3-phosphate dehydrogenase [NAD(+)] to synthesize sn-glycerol 3-phosphate. Second, the mitochondrial outer membrane enzyme glycerol-3-phosphate acyltransferase esterifies an acyl-group to the sn-1 position of sn-glycerol 3-phosphate to form 1-acyl-sn-glycerol 3-phosphate (lysophosphatidic acid or LPA). Third, the enzyme 1-acyl-sn-glycerol-3-phosphate acyltransferase converts LPA into phosphatidic acid (PA or 1,2-diacyl-sn-glycerol 3-phosphate) by esterifying an acyl-group to the sn-2 position of the glycerol backbone. PA is then transferred to the inner mitochondrial membrane to continue cardiolipin synthesis. Fourth, magnesium-dependent phosphatidate cytidylyltransferase catalyzes the conversion of PA into CDP-diacylglycerol. Fifth, CDP-diacylglycerol--glycerol-3-phosphate 3-phosphatidyltransferase synthesizes phosphatidylglycerophosphate (PGP). Sixth, phosphatidylglycerophosphatase and protein-tyrosine phosphatase dephosphorylates PGP to form phosphatidylglycerol (PG). Last, cardiolipin synthase catalyzes the synthesis of cardiolipin by transferring a phosphatidyl group from a second CDP-diacylglycerol to PG. It requires a divalent metal cation cofactor.

## Proteins
Glycerol-3-phosphate dehydrogenase [NAD(+)], cytoplasmic (GPD1, P21695); 1-Acyl-sn-glycerol-3-phosphate acyltransferase epsilon (AGPAT5, Q9NUQ2); Phosphatidate cytidylyltransferase 2 (CDS2, O95674); CDP-diacylglycerol--glycerol-3-phosphate 3-phosphatidyltransferase, mitochondrial (PGS1, Q32NB8); Phosphatidylglycerophosphatase and protein-tyrosine phosphatase 1 (PTPMT1, Q8WUK0); Cardiolipin synthase (CRLS1, Q9UJA2); Glycerol-3-phosphate acyltransferase

## Genes in the diagram
GPAM

## Metabolites
CDP-DG(i-13:0/i-12:0); CDP-DG(i-17:0/a-17:0); Coenzyme A; Cytidine monophosphate; Cytidine triphosphate; Dihydroxyacetone phosphate; Glycerol 3-phosphate; Hydrogen Ion; Isododecanoyl-CoA; Isotridecanoyl-CoA; LysoPA(i-13:0/0:0); NAD; NADH; PA(i-13:0/i-12:0); PG(16:0/16:0); PGP(i-13:0/i-12:0); Phosphate; Pyrophosphate; Water

## Reactions among these elements
1. Dihydroxyacetone phosphate + NADH => Glycerol 3-phosphate + NAD; enzyme: Glycerol-3-phosphate dehydrogenase [NAD(+)], cytoplasmic (GPD1)
2. Isotridecanoyl-CoA + Glycerol 3-phosphate => Coenzyme A + LysoPA(i-13:0/0:0); enzyme: Glycerol-3-phosphate acyltransferase (GPAM)
3. LysoPA(i-13:0/0:0) + Isododecanoyl-CoA => PA(i-13:0/i-12:0) + Coenzyme A; enzyme: 1-Acyl-sn-glycerol-3-phosphate acyltransferase epsilon (AGPAT5)
4. Cytidine triphosphate + PA(i-13:0/i-12:0) => Pyrophosphate + CDP-DG(i-13:0/i-12:0); enzyme: Phosphatidate cytidylyltransferase 2 (CDS2)
5. CDP-DG(i-13:0/i-12:0) + Glycerol 3-phosphate => PGP(i-13:0/i-12:0) + Cytidine monophosphate; enzyme: CDP-diacylglycerol--glycerol-3-phosphate 3-phosphatidyltransferase, mitochondrial (PGS1)

## References
PMID 16678169, PMID 21173190, PMID 22409430, PMID 18238778, PMID 16460752, PMID 24549054, PMID 7772607, PMID 14702039, PMID 17974005